4 hydroxyphenylacetate catabolism in an organism or community that the file does not name
Subsystem of lane122s000545_shovill (franciscozorrilla/soil_auxo), a genome-scale metabolic model of an organism or community that the file does not name. It holds 6 reactions and 2 genes.
The model file names no subsystems; reactions are grouped by the subsystem or pathway that their identifiers have in BiGG, VMH, KEGG or MetaCyc, so a group may be only a fragment of its pathway.

reaction | equation | compartment | EC | gene rule | PMID
4 hydroxyphenylacetate 3 monooxygenase FADH2 | 4-Hydroxyphenylacetate + FADH2 + O2 => 3-4-Dihydroxyphenylacetate + FAD + H2O | cytosol | 1.14.14.9 | contig00001_1140 | -
3 4 dihydroxyphenylacetate 2 3 dioxygenase | 3-4-Dihydroxyphenylacetate + O2 => 2-Hydroxy-5-carboxymethylmuconate-Semialdehyde + H+ | cytosol | 1.13.11.15 | - | -
4 carboxy 2 hydroxymuconate 6 semialdehyde dehydrogenase | 2-Hydroxy-5-carboxymethylmuconate-Semialdehyde + H2O + NAD+ => 5-Carboxymethyl-2-hydroxymuconate + 2 H+ + NADH | cytosol | 1.1.1.312, 1.2.1.60 | - | -
5 carboxymethyl 2 hydroxymuconate delta isomerase | 5-Carboxymethyl-2-hydroxymuconate => 5-Carboxy-2-oxohept-3-enedioate | cytosol | 5.3.3.10 | - | -
5 carboxy 2 oxohept 3 enedioate decarboxylation | 5-Carboxy-2-oxohept-3-enedioate + H+ => 2-Hydroxyhepta-2-4-dienedioate + CO2 | cytosol | - | contig00003_194 | -
4 hydroxyphenylacetate 3 monooxygenase nadh | 4-Hydroxyphenylacetate + H+ + NADH + O2 => 3-4-Dihydroxyphenylacetate + H2O + NAD+ | cytosol | 1.14.14.9 | contig00001_1140 | -